Glycerophospholipid metabolism in Lachnospiraceae bacterium 5 1 57FAA (part 2 of 2)
Subsystem of AGORA2 Lachnospiraceae bacterium 5 1 57FAA, a genome-scale metabolic model of Lachnospiraceae bacterium 5 1 57FAA, version 2.01. It holds 174 reactions and 27 genes.
Reactions are grouped by the subsystem they have in other AGORA2 strains.

reaction | equation | compartment | EC | gene rule | PMID
PSSAAI17: anteisoheptadecanoyl-CDPdiacylglycerol-serine O-phosphatidyltransferase | CDP-1,2-dianteisoheptadecanoylglycerol (14-methyl-hexadecanoyl, anteiso-C17) + L-serine => CMP + H+ + Phosphatidylserine (14-methyl-hexadecanoyl, anteiso-C17) | cytoplasm | 2.7.8.8 | HMPREF0993_RS13415 | -
PSDAI17: anteisoheptadecanoyl-phosphatidylserine decarboxylase | H+ + Phosphatidylserine (14-methyl-hexadecanoyl, anteiso-C17) => CO2 + Phosphatidylethanolamine (14-methyl-hexadecanoyl, anteiso-C17) | cytoplasm | 4.1.1.65 | HMPREF0993_RS13410 | -
G3PATI14: isotetradecanoyl-glycerol-3-phosphate O-acyltransferase | Glycerol 3-phosphate + H+ + fa1coa,Iso-C14:0 CoA Isotetradecanoyl-CoA => 1-isotetradecanoyl-sn-glycerol 3-phosphate (12-methyl-tridecanoyl, iso-C14) + CoA | cytoplasm | 2.3.1.15 | HMPREF0993_RS12845 and HMPREF0993_RS06340 | -
ACOAAGPATI14: isotetradecanoyl-1-acylglycerol-3-phosphate O-acyltransferase | 1-isotetradecanoyl-sn-glycerol 3-phosphate (12-methyl-tridecanoyl, iso-C14) + fa1coa,Iso-C14:0 CoA Isotetradecanoyl-CoA => CoA + H+ + 1,2-diisotetradecanoyl-sn-glycerol 3-phosphate (12-methyl-tridecanoyl, iso-C14) | cytoplasm | 2.3.1.51 | HMPREF0993_RS00935 or HMPREF0993_RS05160 | -
DASYNI14: isotetradecanoyl-phosphatidate cytidylyltransferase | CTP + H+ + 1,2-diisotetradecanoyl-sn-glycerol 3-phosphate (12-methyl-tridecanoyl, iso-C14) => CDP-1,2-diisotetradecanoylglycerol (12-methyl-tridecanoyl, iso-C14) + Diphosphate | cytoplasm | 2.7.7.41 | HMPREF0993_RS10240 | -
PGSAI14: isotetradecanoyl-CDPdiacylglycerolsn-glycerol-3-phosphate 3-phosphatidyltransferase | CDP-1,2-diisotetradecanoylglycerol (12-methyl-tridecanoyl, iso-C14) + Glycerol 3-phosphate => CMP + H+ + Phosphatidylglycerophosphate (12-methyltridecanoyl, iso-C14) | cytoplasm | 2.7.8.5 | HMPREF0993_RS11050 or HMPREF0993_RS12710 | -
PSSAI14: isotetradecanoyl-CDPdiacylglycerol-serine O-phosphatidyltransferase | CDP-1,2-diisotetradecanoylglycerol (12-methyl-tridecanoyl, iso-C14) + L-serine => CMP + H+ + Phosphatidylserine (12-methyl-tridecanoyl, iso-C14) | cytoplasm | 2.7.8.8 | HMPREF0993_RS13415 | -
PSDI14: isotetradecanoyl-phosphatidylserine decarboxylase | H+ + Phosphatidylserine (12-methyl-tridecanoyl, iso-C14) => CO2 + Phosphatidylethanolamine (12-methyl-tridecanoyl, iso-C14) | cytoplasm | 4.1.1.65 | HMPREF0993_RS13410 | -
G3PATI15: isopentadecanoyl-glycerol-3-phosphate O-acyltransferase | Glycerol 3-phosphate + H+ + fa3coa,Iso-C15:0 CoA Isopentadecanoyl-CoA => 1-isopentadecanoyl-sn-glycerol 3-phosphate (13-methyl-tetradecanoyl, iso-C15) + CoA | cytoplasm | 2.3.1.15 | HMPREF0993_RS06340 and HMPREF0993_RS12845 | -
ACOAAGPATI15: isopentadecanoyl-1-acylglycerol-3-phosphate O-acyltransferase | 1-isopentadecanoyl-sn-glycerol 3-phosphate (13-methyl-tetradecanoyl, iso-C15) + fa3coa,Iso-C15:0 CoA Isopentadecanoyl-CoA => CoA + H+ + 1,2-diisopentadecanoyl-sn-glycerol 3-phosphate (13-methyl-tetradecanoyl, iso-C15) | cytoplasm | 2.3.1.51 | HMPREF0993_RS00935 or HMPREF0993_RS05160 | -
DASYNI15: isopentadecanoyl-phosphatidate cytidylyltransferase | CTP + H+ + 1,2-diisopentadecanoyl-sn-glycerol 3-phosphate (13-methyl-tetradecanoyl, iso-C15) => CDP-1,2-diisopentadecanoylglycerol (13-methyl-tetradecanoyl, iso-C15) + Diphosphate | cytoplasm | 2.7.7.41 | HMPREF0993_RS10240 | -
PGSAI15: isopentadecanoyl-CDPdiacylglycerolsn-glycerol-3-phosphate 3-phosphatidyltransferase | CDP-1,2-diisopentadecanoylglycerol (13-methyl-tetradecanoyl, iso-C15) + Glycerol 3-phosphate => CMP + H+ + Phosphatidylglycerophosphate (13-methyltetradecanoyl, iso-C15) | cytoplasm | 2.7.8.5 | HMPREF0993_RS11050 or HMPREF0993_RS12710 | -
PSSAI15: isopentadecanoyl-CDPdiacylglycerol-serine O-phosphatidyltransferase | CDP-1,2-diisopentadecanoylglycerol (13-methyl-tetradecanoyl, iso-C15) + L-serine => CMP + H+ + Phosphatidylserine (13-methyl-tetradecanoyl, iso-C15) | cytoplasm | 2.7.8.8 | HMPREF0993_RS13415 | -
PSDI15: isopentadecanoyl-phosphatidylserine decarboxylase | H+ + Phosphatidylserine (13-methyl-tetradecanoyl, iso-C15) => CO2 + Phosphatidylethanolamine (13-methyl-tetradecanoyl, iso-C15) | cytoplasm | 4.1.1.65 | HMPREF0993_RS13410 | -
G3PATI16: isohexadecanoyl-glycerol-3-phosphate O-acyltransferase | Glycerol 3-phosphate + H+ + fa6coa,Iso-C16:0 CoA Isohexadecanoyl-CoA => 1-isohexadecanoyl-sn-glycerol 3-phosphate (14-methyl-pentadecanoyl, iso-C16) + CoA | cytoplasm | 2.3.1.15 | HMPREF0993_RS06340 and HMPREF0993_RS12845 | -
ACOAAGPATI16: isohexadecanoyl-1-acylglycerol-3-phosphate O-acyltransferase | 1-isohexadecanoyl-sn-glycerol 3-phosphate (14-methyl-pentadecanoyl, iso-C16) + fa6coa,Iso-C16:0 CoA Isohexadecanoyl-CoA => CoA + H+ + 1,2-diisohexadecanoyl-sn-glycerol 3-phosphate (14-methyl-pentadecanoyl, iso-C16) | cytoplasm | 2.3.1.51 | HMPREF0993_RS00935 or HMPREF0993_RS05160 | -
DASYNI16: isohexadecanoyl-phosphatidate cytidylyltransferase | CTP + H+ + 1,2-diisohexadecanoyl-sn-glycerol 3-phosphate (14-methyl-pentadecanoyl, iso-C16) => CDP-1,2-diisohexadecanoylglycerol (14-methyl-pentadecanoyl, iso-C16) + Diphosphate | cytoplasm | 2.7.7.41 | HMPREF0993_RS10240 | -
PGSAI16: isohexadecanoyl-CDPdiacylglycerolsn-glycerol-3-phosphate 3-phosphatidyltransferase | CDP-1,2-diisohexadecanoylglycerol (14-methyl-pentadecanoyl, iso-C16) + Glycerol 3-phosphate => CMP + H+ + Phosphatidylglycerophosphate (14-methylpentadecanoyl, iso-C16) | cytoplasm | 2.7.8.5 | HMPREF0993_RS12710 or HMPREF0993_RS11050 | -
PSSAI16: isohexadecanoyl-CDPdiacylglycerol-serine O-phosphatidyltransferase | CDP-1,2-diisohexadecanoylglycerol (14-methyl-pentadecanoyl, iso-C16) + L-serine => CMP + H+ + Phosphatidylserine (14-methyl-pentadecanoyl, iso-C16) | cytoplasm | 2.7.8.8 | HMPREF0993_RS13415 | -
PSDI16: isohexadecanoyl-phosphatidylserine decarboxylase | H+ + Phosphatidylserine (14-methyl-pentadecanoyl, iso-C16) => CO2 + Phosphatidylethanolamine (14-methyl-pentadecanoyl, iso-C16) | cytoplasm | 4.1.1.65 | HMPREF0993_RS13410 | -
G3PATI17: isoheptadecanoyl-glycerol-3-phosphate O-acyltransferase | Glycerol 3-phosphate + fa11coa, Iso-C17:0 CoA Isoheptadecanoyl-CoA => 1-isoheptadecanoyl-sn-glycerol 3-phosphate (15-methyl-hexadecanoyl, iso-C17) + CoA | cytoplasm | 2.3.1.15 | HMPREF0993_RS12845 and HMPREF0993_RS06340 | -
ACOAAGPATI17: isoheptadecanoyl-1-acylglycerol-3-phosphate O-acyltransferase | 1-isoheptadecanoyl-sn-glycerol 3-phosphate (15-methyl-hexadecanoyl, iso-C17) + fa11coa, Iso-C17:0 CoA Isoheptadecanoyl-CoA => CoA + 1,2-diisoheptadecanoyl-sn-glycerol 3-phosphate (15-methyl-hexadecanoyl, iso-C17) | cytoplasm | 2.3.1.51 | HMPREF0993_RS00935 or HMPREF0993_RS05160 | -
DASYNI17: isoheptadecanoyl-phosphatidate cytidylyltransferase | CTP + H+ + 1,2-diisoheptadecanoyl-sn-glycerol 3-phosphate (15-methyl-hexadecanoyl, iso-C17) => CDP-1,2-diisoheptadecanoylglycerol (15-methyl-hexadecanoyl, iso-C17) + Diphosphate | cytoplasm | 2.7.7.41 | HMPREF0993_RS10240 | -
PGSAI17: isoheptadecanoyl-CDPdiacylglycerolsn-glycerol-3-phosphate 3-phosphatidyltransferase | CDP-1,2-diisoheptadecanoylglycerol (15-methyl-hexadecanoyl, iso-C17) + Glycerol 3-phosphate => CMP + H+ + Phosphatidylglycerophosphate (15-methyl-hexadecanoyl, iso-C17) | cytoplasm | 2.7.8.5 | HMPREF0993_RS12710 or HMPREF0993_RS11050 | -
PGPPI17: isoheptadecanoyl-Phosphatidylglycerophosphate phosphohydrolase | H2O + Phosphatidylglycerophosphate (15-methyl-hexadecanoyl, iso-C17) => Phosphatidylglycerol (15-methyl-hexadecanoyl, iso-C17) + phosphate | cytoplasm | 3.1.3.27 | - | -
PSSAI17: isoheptadecanoyl-CDPdiacylglycerol-serine O-phosphatidyltransferase | CDP-1,2-diisoheptadecanoylglycerol (15-methyl-hexadecanoyl, iso-C17) + L-serine => CMP + H+ + Phosphatidylserine (15-methyl-hexadecanoyl, iso-C17) | cytoplasm | 2.7.8.8 | HMPREF0993_RS13415 | -
PSDI17: isoheptadecanoyl-phosphatidylserine decarboxylase | H+ + Phosphatidylserine (15-methyl-hexadecanoyl, iso-C17) => CO2 + Phosphatidylethanolamine (15-methyl-hexadecanoyl, iso-C17) | cytoplasm | 4.1.1.65 | HMPREF0993_RS13410 | -
G3PCT: glycerol-3-phosphate cytidylyltransferase | CTP + Glycerol 3-phosphate + H+ => CDPglycerol + Diphosphate | cytoplasm | 2.7.7.39 | - | -
G3PD2: glycerol-3-phosphate dehydrogenase (NADP) | Glycerol 3-phosphate + NADP+ => Dihydroxyacetone phosphate + H+ + NADPH | cytoplasm | 1.1.1.94 | HMPREF0993_RS12840 | -
PSSA180: Phosphatidylserine syntase (n-C18:0) | CDP-1,2-dioctadecanoylglycerol + L-serine => CMP + H+ + phosphatidylserine (dioctadecanoyl, n-C18:0) | cytoplasm | 2.7.8.8 | HMPREF0993_RS13415 | -
PSD180: Phosphatidylserine decarboxylase (n-C18:0) | H+ + phosphatidylserine (dioctadecanoyl, n-C18:0) => CO2 + phosphatidylethanolamine (dioctadecanoyl, n-C18:0) | cytoplasm | 4.1.1.65 | HMPREF0993_RS13410 | -
AIPDUDPMG: anteisopentadecanoyl-UDP-glucosyltransferase (monoglucosyl) | 1,2-Dianteisopentadecanoyl-sn-glycerol + UDPglucose <=> H+ + Monoglucosyl-1,2 dianteisopentadecanoylglycerol + UDP | cytoplasm | - | HMPREF0993_RS13165 | -
AIPDUDPG: anteisopentadecanoyl-UDP-glucosyltransferase (diglucosyl) | Monoglucosyl-1,2 dianteisopentadecanoylglycerol + UDPglucose <=> Diglucosyl-1,2 dianteisopentadecanoylglycerol + H+ + UDP | cytoplasm | - | HMPREF0993_RS13165 | -
DAGK120: diacylglycerol kinase (n-C12:0) | 1,2-Diacyl-sn-glycerol (didodecanoyl, n-C12:0) + ATP => ADP + H+ + 1,2-didodecanoyl-sn-glycerol 3-phosphate | cytoplasm | 2.7.1.107 | HMPREF0993_RS02490 | -
DAGK140: diacylglycerol kinase (n-C14:0) | 1,2-Diacyl-sn-glycerol (ditetradecanoyl, n-C14:0) + ATP => ADP + H+ + 1,2-ditetradecanoyl-sn-glycerol 3-phosphate | cytoplasm | 2.7.1.107 | HMPREF0993_RS02490 | -
DAGK141: diacylglycerol kinase (n-C14:1) | 1,2-Diacyl-sn-glycerol (ditetradec-7-enoyl, n-C14:1) + ATP => ADP + H+ + 1,2-ditetradec-7-enoyl-sn-glycerol 3-phosphate | cytoplasm | 2.7.1.107 | HMPREF0993_RS02490 | -
DAGK160: diacylglycerol kinase (n-C16:0) | 1,2-Diacyl-sn-glycerol (dihexadecanoyl, n-C16:0) + ATP => ADP + H+ + 1,2-dihexadecanoyl-sn-glycerol 3-phosphate | cytoplasm | 2.7.1.107 | HMPREF0993_RS02490 | -
DAGK161: diacylglycerol kinase (n-C16:1) | 1,2-Diacyl-sn-glycerol (dihexadec-9-enoyl, n-C16:1) + ATP => ADP + H+ + 1,2-dihexadec-9-enoyl-sn-glycerol 3-phosphate | cytoplasm | 2.7.1.107 | HMPREF0993_RS02490 | -
DAGK180: diacylglycerol kinase (n-C18:0) | 1,2-Diacyl-sn-glycerol (dioctadecanoyl, n-C18:0) + ATP => ADP + H+ + 1,2-dioctadecanoyl-sn-glycerol 3-phosphate | cytoplasm | 2.7.1.107 | HMPREF0993_RS02490 | -
DAGK181: diacylglycerol kinase (n-C18:1) | 1,2-Diacyl-sn-glycerol (dioctadec-11-enoyl, n-C18:1) + ATP => ADP + H+ + 1,2-dioctadec-11-enoyl-sn-glycerol 3-phosphate | cytoplasm | 2.7.1.107 | HMPREF0993_RS02490 | -
GPDDA1: Glycerophosphodiester Phosphodiesterase (Glycerophosphocholine) | sn-Glycero-3-phosphocholine + H2O => Choline + Glycerol 3-phosphate + H+ | cytoplasm | 3.1.4.2, 3.1.4.46 | HMPREF0993_RS02790 | -
IAHDGK: anteisoheptadecanoyl-Diacylglycerol kinase | 1,2-Dianteisoheptadecanoyl-sn-glycerol + ATP => ADP + H+ + 1,2-dianteisoheptadecanoyl-sn-glycerol 3-phosphate (14-methyl-hexadecanoyl, anteiso-C17) | cytoplasm | 2.7.1.107 | HMPREF0993_RS02490 | -
IAPDGK: anteisopentadecanoyl-Diacylglycerol kinase | 1,2-Dianteisopentadecanoyl-sn-glycerol + ATP => ADP + H+ + 1,2-dianteisopentadecanoyl-sn-glycerol 3-phosphate (12-methyl-tetradecanoyl, anteiso-C15) | cytoplasm | 2.7.1.107 | HMPREF0993_RS02490 | -
IHDGK: isoheptadecanoyl-Diacylglycerol kinase | 1,2-Diisoheptadecanoyl-sn-glycerol + ATP => ADP + H+ + 1,2-diisoheptadecanoyl-sn-glycerol 3-phosphate (15-methyl-hexadecanoyl, iso-C17) | cytoplasm | 2.7.1.107 | HMPREF0993_RS02490 | -
IHXDGK: isohexadecanoyl-Diacylglycerol kinase | 1,2-Diisohexadecanoyl-sn-glycerol + ATP => ADP + H+ + 1,2-diisohexadecanoyl-sn-glycerol 3-phosphate (14-methyl-pentadecanoyl, iso-C16) | cytoplasm | 2.7.1.107 | HMPREF0993_RS02490 | -
IPDGK: isopentadecanoyl-Diacylglycerol kinase | 1,2-Diisopentadecanoyl-sn-glycerol + ATP => ADP + H+ + 1,2-diisopentadecanoyl-sn-glycerol 3-phosphate (13-methyl-tetradecanoyl, iso-C15) | cytoplasm | 2.7.1.107 | HMPREF0993_RS02490 | -
ITDGK: isotetradecanoyl-Diacylglycerol kinase | 1,2-Diisotetradecanoyl-sn-glycerol + ATP => ADP + H+ + 1,2-diisotetradecanoyl-sn-glycerol 3-phosphate (12-methyl-tridecanoyl, iso-C14) | cytoplasm | 2.7.1.107 | HMPREF0993_RS02490 | -
LPLIPAL1E120: Lysophospholipase L1 (2-acylglycerophosphoethanolamine, n-C12:0) | 1-Acyl-sn-glycero-3-phosphoethanolamine (n-C12:0) + H2O => laurate + sn-Glycero-3-phosphoethanolamine + H+ | cytoplasm | 3.1.1.5 | HMPREF0993_RS10885 or HMPREF0993_RS09635 | -
GPDDA2: Glycerophosphodiester phosphodiesterase (Glycerophosphoethanolamine) | sn-Glycero-3-phosphoethanolamine + H2O => Ethanolamine + Glycerol 3-phosphate + H+ | cytoplasm | 3.1.4.46 | HMPREF0993_RS02790 | -
LPLIPAL1E140: Lysophospholipase L1 (2-acylglycerophosphoethanolamine, n-C14:0) | 1-Acyl-sn-glycero-3-phosphoethanolamine (n-C14:0) + H2O => sn-Glycero-3-phosphoethanolamine + H+ + tetradecanoate (n-C14:0) | cytoplasm | 3.1.1.5 | HMPREF0993_RS09635 or HMPREF0993_RS10885 | -
LPLIPAL1E141: Lysophospholipase L1 (2-acylglycerophosphoethanolamine, n-C14:1) | 1-Acyl-sn-glycero-3-phosphoethanolamine (n-C14:1) + H2O => sn-Glycero-3-phosphoethanolamine + H+ + tetradecenoate (n-C14:1) | cytoplasm | 3.1.1.5 | HMPREF0993_RS09635 or HMPREF0993_RS10885 | -
LPLIPAL1E160: Lysophospholipase L1 (2-acylglycerophosphoethanolamine, n-C16:0) | 1-Acyl-sn-glycero-3-phosphoethanolamine (n-C16:0) + H2O => sn-Glycero-3-phosphoethanolamine + H+ + Hexadecanoate (n-C16:0) | cytoplasm | 3.1.1.5 | HMPREF0993_RS09635 or HMPREF0993_RS10885 | -
LPLIPAL1E161: Lysophospholipase L1 (2-acylglycerophosphoethanolamine, n-C16:1) | 1-Acyl-sn-glycero-3-phosphoethanolamine (n-C16:1) + H2O => sn-Glycero-3-phosphoethanolamine + H+ + Hexadecenoate (n-C16:1) | cytoplasm | 3.1.1.5 | HMPREF0993_RS09635 or HMPREF0993_RS10885 | -
LPLIPAL1E180: Lysophospholipase L1 (2-acylglycerophosphoethanolamine, n-C18:0) | 1-Acyl-sn-glycero-3-phosphoethanolamine (n-C18:0) + H2O => sn-Glycero-3-phosphoethanolamine + H+ + octadecanoate (n-C18:0) | cytoplasm | 3.1.1.5 | HMPREF0993_RS10885 or HMPREF0993_RS09635 | -
LPLIPAL1E181: Lysophospholipase L1 (2-acylglycerophosphoethanolamine, n-C18:1) | 1-Acyl-sn-glycero-3-phosphoethanolamine (n-C18:1) + H2O => sn-Glycero-3-phosphoethanolamine + H+ + octadecenoate (n-C18:1) | cytoplasm | 3.1.1.5 | HMPREF0993_RS10885 or HMPREF0993_RS09635 | -
LPLIPAL1G120: Lysophospholipase L1 (2-acylglycerophosphoglycerol, n-C12:0) | 1-Acyl-sn-glycero-3-phosphoglycerol (n-C12:0) + H2O => laurate + Glycerophosphoglycerol + H+ | cytoplasm | 3.1.1.5 | HMPREF0993_RS09635 or HMPREF0993_RS10885 | -
GPDDA4: Glycerophosphodiester phosphodiesterase (Glycerophosphoglycerol) | Glycerophosphoglycerol + H2O => Glycerol 3-phosphate + Glycerol + H+ | cytoplasm | 3.1.4.46 | HMPREF0993_RS02790 | -
LPLIPAL1G140: Lysophospholipase L1 (2-acylglycerophosphoglycerol, n-C14:0) | 1-Acyl-sn-glycero-3-phosphoglycerol (n-C14:0) + H2O => Glycerophosphoglycerol + H+ + tetradecanoate (n-C14:0) | cytoplasm | 3.1.1.5 | HMPREF0993_RS09635 or HMPREF0993_RS10885 | -
LPLIPAL1G141: Lysophospholipase L1 (2-acylglycerophosphoglycerol, n-C14:1) | 1-Acyl-sn-glycero-3-phosphoglycerol (n-C14:1) + H2O => Glycerophosphoglycerol + H+ + tetradecenoate (n-C14:1) | cytoplasm | 3.1.1.5 | HMPREF0993_RS10885 or HMPREF0993_RS09635 | -
LPLIPAL1G160: Lysophospholipase L1 (2-acylglycerophosphoglycerol, n-C16:0) | 1-Acyl-sn-glycero-3-phosphoglycerol (n-C16:0) + H2O => Glycerophosphoglycerol + H+ + Hexadecanoate (n-C16:0) | cytoplasm | 3.1.1.5 | HMPREF0993_RS09635 or HMPREF0993_RS10885 | -
LPLIPAL1G161: Lysophospholipase L1 (2-acylglycerophosphoglycerol, n-C16:1) | 1-Acyl-sn-glycero-3-phosphoglycerol (n-C16:1) + H2O => Glycerophosphoglycerol + H+ + Hexadecenoate (n-C16:1) | cytoplasm | 3.1.1.5 | HMPREF0993_RS09635 or HMPREF0993_RS10885 | -
LPLIPAL1G180: Lysophospholipase L1 (2-acylglycerophosphoglycerol, n-C18:0) | 1-Acyl-sn-glycero-3-phosphoglycerol (n-C18:0) + H2O => Glycerophosphoglycerol + H+ + octadecanoate (n-C18:0) | cytoplasm | 3.1.1.5 | HMPREF0993_RS09635 or HMPREF0993_RS10885 | -
LPLIPAL1G181: Lysophospholipase L1 (2-acylglycerophosphoglycerol, n-C18:1) | 1-Acyl-sn-glycero-3-phosphoglycerol (n-C18:1) + H2O => Glycerophosphoglycerol + H+ + octadecenoate (n-C18:1) | cytoplasm | 3.1.1.5 | HMPREF0993_RS09635 or HMPREF0993_RS10885 | -
LPLIPAL2A120: Lysophospholipase L2 (2-acylglycerophosphotidate, n-C12:0) | 2-dodecanoyl-sn-glycerol 3-phosphate + H2O => laurate + Glycerol 3-phosphate + 2 H+ | cytoplasm | 3.1.1.5 | HMPREF0993_RS09635 or HMPREF0993_RS10885 | -
LPLIPAL2A140: Lysophospholipase L2 (2-acylglycerophosphotidate, n-C14:0) | 2-tetradecanoyl-sn-glycerol 3-phosphate + H2O => Glycerol 3-phosphate + 2 H+ + tetradecanoate (n-C14:0) | cytoplasm | 3.1.1.5 | HMPREF0993_RS09635 or HMPREF0993_RS10885 | -
LPLIPAL2A141: Lysophospholipase L2 (2-acylglycerophosphotidate, n-C14:1) | 2-tetradec-7-enoyl-sn-glycerol 3-phosphate + H2O => Glycerol 3-phosphate + 2 H+ + tetradecenoate (n-C14:1) | cytoplasm | 3.1.1.5 | HMPREF0993_RS09635 or HMPREF0993_RS10885 | -
LPLIPAL2A160: Lysophospholipase L2 (2-acylglycerophosphotidate, n-C16:0) | 2-hexadecanoyl-sn-glycerol 3-phosphate + H2O => Glycerol 3-phosphate + 2 H+ + Hexadecanoate (n-C16:0) | cytoplasm | 3.1.1.5 | HMPREF0993_RS09635 or HMPREF0993_RS10885 | -
LPLIPAL2A161: Lysophospholipase L2 (2-acylglycerophosphotidate, n-C16:1) | 2-hexadec-9-enoyl-sn-glycerol 3-phosphate + H2O => Glycerol 3-phosphate + 2 H+ + Hexadecenoate (n-C16:1) | cytoplasm | 3.1.1.5 | HMPREF0993_RS10885 or HMPREF0993_RS09635 | -
LPLIPAL2A180: Lysophospholipase L2 (2-acylglycerophosphotidate, n-C18:0) | 2-octadecanoyl-sn-glycerol 3-phosphate + H2O => Glycerol 3-phosphate + 2 H+ + octadecanoate (n-C18:0) | cytoplasm | 3.1.1.5 | HMPREF0993_RS09635 or HMPREF0993_RS10885 | -
LPLIPAL2A181: Lysophospholipase L2 (2-acylglycerophosphotidate, n-C18:1) | 2-octadec-11-enoyl-sn-glycerol 3-phosphate + H2O => Glycerol 3-phosphate + 2 H+ + octadecenoate (n-C18:1) | cytoplasm | 3.1.1.5 | HMPREF0993_RS10885 or HMPREF0993_RS09635 | -
LPLIPAL2E120: Lysophospholipase L2 (2-acylglycerophosphoethanolamine, n-C12:0) | 2-Acyl-sn-glycero-3-phosphoethanolamine (n-C12:0) + H2O => laurate + sn-Glycero-3-phosphoethanolamine + H+ | cytoplasm | 3.1.1.5 | HMPREF0993_RS10885 or HMPREF0993_RS09635 | -
LPLIPAL2E140: Lysophospholipase L2 (2-acylglycerophosphoethanolamine, n-C14:0) | 2-Acyl-sn-glycero-3-phosphoethanolamine (n-C14:0) + H2O => sn-Glycero-3-phosphoethanolamine + H+ + tetradecanoate (n-C14:0) | cytoplasm | 3.1.1.5 | HMPREF0993_RS10885 or HMPREF0993_RS09635 | -
LPLIPAL2E141: Lysophospholipase L2 (2-acylglycerophosphoethanolamine, n-C14:1) | 2-Acyl-sn-glycero-3-phosphoethanolamine (n-C14:1) + H2O => sn-Glycero-3-phosphoethanolamine + H+ + tetradecenoate (n-C14:1) | cytoplasm | 3.1.1.5 | HMPREF0993_RS09635 or HMPREF0993_RS10885 | -
LPLIPAL2E160: Lysophospholipase L2 (2-acylglycerophosphoethanolamine, n-C16:0) | 2-Acyl-sn-glycero-3-phosphoethanolamine (n-C16:0) + H2O => sn-Glycero-3-phosphoethanolamine + H+ + Hexadecanoate (n-C16:0) | cytoplasm | 3.1.1.5 | HMPREF0993_RS09635 or HMPREF0993_RS10885 | -
LPLIPAL2E161: Lysophospholipase L2 (2-acylglycerophosphoethanolamine, n-C16:1) | 2-Acyl-sn-glycero-3-phosphoethanolamine (n-C16:1) + H2O => sn-Glycero-3-phosphoethanolamine + H+ + Hexadecenoate (n-C16:1) | cytoplasm | 3.1.1.5 | HMPREF0993_RS09635 or HMPREF0993_RS10885 | -
LPLIPAL2E180: Lysophospholipase L2 (2-acylglycerophosphoethanolamine, n-C18:0) | 2-Acyl-sn-glycero-3-phosphoethanolamine (n-C18:0) + H2O => sn-Glycero-3-phosphoethanolamine + H+ + octadecanoate (n-C18:0) | cytoplasm | 3.1.1.5 | HMPREF0993_RS10885 or HMPREF0993_RS09635 | -
LPLIPAL2E181: Lysophospholipase L2 (2-acylglycerophosphoethanolamine, n-C18:1) | 2-Acyl-sn-glycero-3-phosphoethanolamine (n-C18:1) + H2O => sn-Glycero-3-phosphoethanolamine + H+ + octadecenoate (n-C18:1) | cytoplasm | 3.1.1.5 | HMPREF0993_RS09635 or HMPREF0993_RS10885 | -
LPLIPAL2G120: Lysophospholipase L2 (2-acylglycerophosphoglycerol, n-C12:0) | 2-Acyl-sn-glycero-3-phosphoglycerol (n-C12:0) + H2O => laurate + Glycerophosphoglycerol + H+ | cytoplasm | 3.1.1.5 | HMPREF0993_RS10885 or HMPREF0993_RS09635 | -
LPLIPAL2G140: Lysophospholipase L2 (2-acylglycerophosphoglycerol, n-C14:0) | 2-Acyl-sn-glycero-3-phosphoglycerol (n-C14:0) + H2O => Glycerophosphoglycerol + H+ + tetradecanoate (n-C14:0) | cytoplasm | 3.1.1.5 | HMPREF0993_RS10885 or HMPREF0993_RS09635 | -
LPLIPAL2G141: Lysophospholipase L2 (2-acylglycerophosphoglycerol, n-C14:1) | 2-Acyl-sn-glycero-3-phosphoglycerol (n-C14:1) + H2O => Glycerophosphoglycerol + H+ + tetradecenoate (n-C14:1) | cytoplasm | 3.1.1.5 | HMPREF0993_RS09635 or HMPREF0993_RS10885 | -
LPLIPAL2G160: Lysophospholipase L2 (2-acylglycerophosphoglycerol, n-C16:0) | 2-Acyl-sn-glycero-3-phosphoglycerol (n-C16:0) + H2O => Glycerophosphoglycerol + H+ + Hexadecanoate (n-C16:0) | cytoplasm | 3.1.1.5 | HMPREF0993_RS10885 or HMPREF0993_RS09635 | -
LPLIPAL2G161: Lysophospholipase L2 (2-acylglycerophosphoglycerol, n-C16:1) | 2-Acyl-sn-glycero-3-phosphoglycerol (n-C16:1) + H2O => Glycerophosphoglycerol + H+ + Hexadecenoate (n-C16:1) | cytoplasm | 3.1.1.5 | HMPREF0993_RS10885 or HMPREF0993_RS09635 | -
LPLIPAL2G180: Lysophospholipase L2 (2-acylglycerophosphoglycerol, n-C18:0) | 2-Acyl-sn-glycero-3-phosphoglycerol (n-C18:0) + H2O => Glycerophosphoglycerol + H+ + octadecanoate (n-C18:0) | cytoplasm | 3.1.1.5 | HMPREF0993_RS10885 or HMPREF0993_RS09635 | -
LPLIPAL2G181: Lysophospholipase L2 (2-acylglycerophosphoglycerol, n-C18:1) | 2-Acyl-sn-glycero-3-phosphoglycerol (n-C18:1) + H2O => Glycerophosphoglycerol + H+ + octadecenoate (n-C18:1) | cytoplasm | 3.1.1.5 | HMPREF0993_RS10885 or HMPREF0993_RS09635 | -